# Cardiolipin Biosynthesis CL(i-14:0/i-18:0/23:0/24:0) (SMP0464323)

Organism: Homo sapiens
Category: Metabolite Pathway / Metabolic

## Description
Cardiolipin (CL) is an important component of the inner mitochondrial membrane where it constitutes about 20% of the total lipid composition. It is essential for the optimal function of numerous enzymes that are involved in mitochondrial energy metabolism (Wikipedia). Cardiolipin biosynthesis occurs mainly in the mitochondria, but there also exists an alternative synthesis route for CDP-diacylglycerol that takes place in the endoplasmic reticulum. This second route may supplement this pathway. All membrane-localized enzymes are coloured dark green in the image. First, dihydroxyacetone phosphate (or glycerone phosphate) from glycolysis is used by the cytosolic enzyme glycerol-3-phosphate dehydrogenase [NAD(+)] to synthesize sn-glycerol 3-phosphate. Second, the mitochondrial outer membrane enzyme glycerol-3-phosphate acyltransferase esterifies an acyl-group to the sn-1 position of sn-glycerol 3-phosphate to form 1-acyl-sn-glycerol 3-phosphate (lysophosphatidic acid or LPA). Third, the enzyme 1-acyl-sn-glycerol-3-phosphate acyltransferase converts LPA into phosphatidic acid (PA or 1,2-diacyl-sn-glycerol 3-phosphate) by esterifying an acyl-group to the sn-2 position of the glycerol backbone. PA is then transferred to the inner mitochondrial membrane to continue cardiolipin synthesis. Fourth, magnesium-dependent phosphatidate cytidylyltransferase catalyzes the conversion of PA into CDP-diacylglycerol. Fifth, CDP-diacylglycerol--glycerol-3-phosphate 3-phosphatidyltransferase synthesizes phosphatidylglycerophosphate (PGP). Sixth, phosphatidylglycerophosphatase and protein-tyrosine phosphatase dephosphorylates PGP to form phosphatidylglycerol (PG). Last, cardiolipin synthase catalyzes the synthesis of cardiolipin by transferring a phosphatidyl group from a second CDP-diacylglycerol to PG. It requires a divalent metal cation cofactor.

## References
PMID 16678169, PMID 21173190, PMID 22409430, PMID 16460752, PMID 24549054, PMID 7772607, PMID 14702039, PMID 17974005